AGORA2 Bifidobacterium coryneforme DSM 20216: Purine catabolism
Organism: Bifidobacterium coryneforme DSM 20216
3 reactions and 7 genes.

1. 5aizc decarboxylase (5AIZCDC), EC 4.1.1.21
   5-amino-1-(5-phospho-D-ribosyl)imidazole-4-carboxylate + H+ -> 5-amino-1-(5-phospho-D-ribosyl)imidazole + CO2  (cytosol)
   Genes: (g.244860.CDS.866 and g.244860.CDS.174) or g.244860.CDS.174 or g.244860.CDS.866

2. adenosine hydrolase (ADNUC), EC 3.2.2.8
   Adenosine + H2O -> Adenine + D-ribose  (cytosol)
   Genes: (g.244860.CDS.1095 or g.244860.CDS.829) or g.244860.CDS.1345

3. xanthine phosphoribosyltransferase (XPPT), EC 2.4.2.22, 2.4.2.8
   5-Phospho-alpha-D-ribose 1-diphosphate + Xanthine -> Diphosphate + Xanthosine 5-phosphate  (cytosol)
   Genes: g.244860.CDS.1011 or g.244860.CDS.821